A KEGG organism pathway
Organism: Nocardioides bizhenqiangii (Prokaryotes > Bacteria > Actinomycetota > Nocardioides)
Derived from the reference map by orthology, which does not show that the pathway is active here.
Only part of this genome's gene assignments is listed here. (part 1 of 3)

Reaction sequence 1:
1) Pyruvate <=> (S)-2-Acetolactate. (S)-2-Acetolactate + CO2 <=> 2 Pyruvate (R00226, EC 2.2.1.6). Catalysed by acetolactate synthase I/II/III large subunit: SHK19_02785, SHK19_06860; acetolactate synthase I/III small subunit: ilvN (SHK19_06865).
2) (S)-2-Acetolactate <=> 3-Hydroxy-3-methyl-2-oxobutanoic acid (R05071, EC 1.1.1.86). Catalysed by ketol-acid reductoisomerase: ilvC (SHK19_06870).
3) 3-Hydroxy-3-methyl-2-oxobutanoic acid <=> (R)-2,3-Dihydroxy-3-methylbutanoate. (R)-2,3-Dihydroxy-3-methylbutanoate + NADP+ <=> 3-Hydroxy-3-methyl-2-oxobutanoic acid + NADPH + H+ (R04440, EC 1.1.1.86). Catalysed by ketol-acid reductoisomerase: ilvC.
* Alternative to steps 2-3: (S)-2-Acetolactate => (R)-2,3-Dihydroxy-3-methylbutanoate. (R)-2,3-Dihydroxy-3-methylbutanoate + NADP+ <=> (S)-2-Acetolactate + NADPH + H+ (R04439, EC 1.1.1.86). Catalysed by ketol-acid reductoisomerase: ilvC.
4) (R)-2,3-Dihydroxy-3-methylbutanoate <=> 3-Methyl-2-oxobutanoic acid. (R)-2,3-Dihydroxy-3-methylbutanoate <=> 3-Methyl-2-oxobutanoic acid + H2O (R04441, EC 4.2.1.9). Catalysed by dihydroxy-acid dehydratase: ilvD (SHK19_06815).
5) 3-Methyl-2-oxobutanoic acid <=> L-Valine. L-Valine + 2-Oxoglutarate <=> 3-Methyl-2-oxobutanoic acid + L-Glutamate (R01214, EC 2.6.1.42). Catalysed by branched-chain amino acid aminotransferase: SHK19_07030, SHK19_10215.
6) New starting compound: 2-Oxobutanoate <=> (S)-2-Aceto-2-hydroxybutanoate. Pyruvate + 2-Oxobutanoate <=> (S)-2-Aceto-2-hydroxybutanoate + CO2 (R08648, EC 2.2.1.6). Catalysed by acetolactate synthase I/II/III large subunit: SHK19_02785, SHK19_06860; acetolactate synthase I/III small subunit: ilvN.
7) (S)-2-Aceto-2-hydroxybutanoate <=> (R)-3-Hydroxy-3-methyl-2-oxopentanoate (R05069, EC 1.1.1.86). Catalysed by ketol-acid reductoisomerase: ilvC.
8) (R)-3-Hydroxy-3-methyl-2-oxopentanoate <=> (R)-2,3-Dihydroxy-3-methylpentanoate. (R)-2,3-Dihydroxy-3-methylpentanoate + NADP+ <=> (R)-3-Hydroxy-3-methyl-2-oxopentanoate + NADPH + H+ (R05068, EC 1.1.1.86). Catalysed by ketol-acid reductoisomerase: ilvC.
9) (R)-2,3-Dihydroxy-3-methylpentanoate <=> (S)-3-Methyl-2-oxopentanoic acid. (R)-2,3-Dihydroxy-3-methylpentanoate <=> (S)-3-Methyl-2-oxopentanoic acid + H2O (R05070, EC 4.2.1.9). Catalysed by dihydroxy-acid dehydratase: ilvD.
10) (S)-3-Methyl-2-oxopentanoic acid <=> L-Isoleucine. L-Isoleucine + 2-Oxoglutarate <=> (S)-3-Methyl-2-oxopentanoic acid + L-Glutamate (R02199, EC 2.6.1.42). Catalysed by branched-chain amino acid aminotransferase: SHK19_07030, SHK19_10215.

Reaction sequence 2:
1) 5-Phospho-alpha-D-ribose 1-diphosphate <=> 1-(5-Phospho-D-ribosyl)-ATP. 1-(5-Phospho-D-ribosyl)-ATP + Diphosphate <=> ATP + 5-Phospho-alpha-D-ribose 1-diphosphate (R01071, EC 2.4.2.17). Catalysed by ATP phosphoribosyltransferase: hisG (SHK19_10610).
2) 1-(5-Phospho-D-ribosyl)-ATP <=> Phosphoribosyl-AMP. 1-(5-Phospho-D-ribosyl)-ATP + H2O <=> Phosphoribosyl-AMP + Diphosphate (R04035, EC 3.6.1.31). Catalysed by phosphoribosyl-ATP pyrophosphohydrolase: SHK19_10605.
3) Phosphoribosyl-AMP <=> 5-(5-Phospho-D-ribosylaminoformimino)-1-(5-phosphoribosyl)-imidazole-4-carboxamide. Phosphoribosyl-AMP + H2O <=> 5-(5-Phospho-D-ribosylaminoformimino)-1-(5-phosphoribosyl)-imidazole-4-carboxamide (R04037, EC 3.5.4.19). Catalysed by phosphoribosyl-AMP cyclohydrolase: hisI (SHK19_13465).
4) 5-(5-Phospho-D-ribosylaminoformimino)-1-(5-phosphoribosyl)-imidazole-4-carboxamide <=> N-(5'-Phospho-D-1'-ribulosylformimino)-5-amino-1-(5''-phospho-D-ribosyl)-4-imidazolecarboxamide (R04640, EC 5.3.1.16). Catalysed by phosphoribosyl isomerase A: priA (SHK19_13545).
5) N-(5'-Phospho-D-1'-ribulosylformimino)-5-amino-1-(5''-phospho-D-ribosyl)-4-imidazolecarboxamide <=> D-erythro-1-(Imidazol-4-yl)glycerol 3-phosphate. N-(5'-Phospho-D-1'-ribulosylformimino)-5-amino-1-(5''-phospho-D-ribosyl)-4-imidazolecarboxamide + L-Glutamine <=> D-erythro-1-(Imidazol-4-yl)glycerol 3-phosphate + 1-(5'-Phosphoribosyl)-5-amino-4-imidazolecarboxamide + L-Glutamate (R04558, EC 4.3.2.10). Catalysed by imidazole glycerol-phosphate synthase subunit HisF: hisF (SHK19_13540); imidazole glycerol-phosphate synthase subunit HisH: hisH (SHK19_13555).
6) D-erythro-1-(Imidazol-4-yl)glycerol 3-phosphate <=> 3-(Imidazol-4-yl)-2-oxopropyl phosphate. D-erythro-1-(Imidazol-4-yl)glycerol 3-phosphate <=> 3-(Imidazol-4-yl)-2-oxopropyl phosphate + H2O (R03457, EC 4.2.1.19). Catalysed by imidazoleglycerol-phosphate dehydratase: hisB (SHK19_13560).
7) 3-(Imidazol-4-yl)-2-oxopropyl phosphate <=> L-Histidinol phosphate. L-Histidinol phosphate + 2-Oxoglutarate <=> 3-(Imidazol-4-yl)-2-oxopropyl phosphate + L-Glutamate (R03243, EC 2.6.1.9). Catalysed by histidinol-phosphate aminotransferase: SHK19_13565, hisC (SHK19_19880).
8) L-Histidinol phosphate <=> L-Histidinol. L-Histidinol phosphate + H2O <=> L-Histidinol + Orthophosphate (R03013, EC 3.1.3.15). Catalysed by histidinol-phosphatase: SHK19_14890.
9) L-Histidinol <=> L-Histidinal. L-Histidinol + NAD+ <=> L-Histidinal + NADH + H+ (R03012, EC 1.1.1.23). Catalysed by histidinol dehydrogenase: hisD (SHK19_13570).
10) L-Histidinal <=> L-Histidine. L-Histidinal + H2O + NAD+ <=> L-Histidine + NADH + H+ (R01163, EC 1.1.1.23). Catalysed by histidinol dehydrogenase: hisD.

Reaction sequence 3:
1) L-Glutamyl-tRNA(Glu) <=> (S)-4-Amino-5-oxopentanoate. L-Glutamyl-tRNA(Glu) + NADPH + H+ <=> (S)-4-Amino-5-oxopentanoate + tRNA(Glu) + NADP+ (R04109, EC 1.2.1.70). Catalysed by glutamyl-tRNA reductase: SHK19_01745.
2) (S)-4-Amino-5-oxopentanoate <=> 5-Aminolevulinate. 5-Aminolevulinate <=> (S)-4-Amino-5-oxopentanoate (R02272, EC 5.4.3.8). Catalysed by glutamate-1-semialdehyde 2,1-aminomutase: hemL (SHK19_01770), SHK19_15565, SHK19_15575.
3) 5-Aminolevulinate <=> Porphobilinogen. 2 5-Aminolevulinate <=> Porphobilinogen + 2 H2O (R00036, EC 4.2.1.24). Catalysed by porphobilinogen synthase: hemB (SHK19_01760).
4) Porphobilinogen <=> Hydroxymethylbilane. 4 Porphobilinogen + H2O <=> Hydroxymethylbilane + 4 Ammonia (R00084, EC 2.5.1.61). Catalysed by hydroxymethylbilane synthase: hemC (SHK19_01750).
5) Hydroxymethylbilane <=> Uroporphyrinogen III. Hydroxymethylbilane <=> Uroporphyrinogen III + H2O (R03165, EC 4.2.1.75). Catalysed by uroporphyrinogen-III synthase: SHK19_00885; uroporphyrinogen III methyltransferase / synthase: SHK19_01755.
6) Uroporphyrinogen III <=> Precorrin 2. 2 S-Adenosyl-L-methionine + Uroporphyrinogen III <=> 2 S-Adenosyl-L-homocysteine + Precorrin 2 (R03194, EC 2.1.1.107). Catalysed by uroporphyrin-III C-methyltransferase / precorrin-2 dehydrogenase / sirohydrochlorin ferrochelatase: cobA (SHK19_11670); uroporphyrinogen III methyltransferase / synthase: SHK19_01755.
7) Precorrin 2 <=> Sirohydrochlorin. Precorrin 2 + NAD+ <=> Sirohydrochlorin + NADH + H+ (R03947, EC 1.3.1.76). Catalysed by uroporphyrin-III C-methyltransferase / precorrin-2 dehydrogenase / sirohydrochlorin ferrochelatase: cobA.
8) Sirohydrochlorin <=> Siroheme. Siroheme + 2 H+ <=> Fe2+ + Sirohydrochlorin (R02864, EC 4.99.1.4). Catalysed by uroporphyrin-III C-methyltransferase / precorrin-2 dehydrogenase / sirohydrochlorin ferrochelatase: cobA.

Reaction sequence 4:
1) L-Aspartate <=> 4-Phospho-L-aspartate. ATP + L-Aspartate <=> ADP + 4-Phospho-L-aspartate (R00480, EC 2.7.2.4). Catalysed by aspartate kinase: SHK19_01215.
2) 4-Phospho-L-aspartate <=> L-Aspartate 4-semialdehyde. L-Aspartate 4-semialdehyde + Orthophosphate + NADP+ <=> 4-Phospho-L-aspartate + NADPH + H+ (R02291, EC 1.2.1.11). Catalysed by aspartate-semialdehyde dehydrogenase: SHK19_01220.
3) L-Aspartate 4-semialdehyde <=> L-Homoserine. L-Homoserine + NAD+ <=> L-Aspartate 4-semialdehyde + NADH + H+ (R01773, EC 1.1.1.3). Catalysed by homoserine dehydrogenase: SHK19_14655. Alternatively: L-Homoserine + NADP+ <=> L-Aspartate 4-semialdehyde + NADPH + H+ (R01775, EC 1.1.1.3). Catalysed by homoserine dehydrogenase: SHK19_14655.
4) L-Homoserine <=> O-Phospho-L-homoserine. ATP + L-Homoserine <=> ADP + O-Phospho-L-homoserine (R01771, EC 2.7.1.39). Catalysed by homoserine kinase: thrB (SHK19_14645).
5) O-Phospho-L-homoserine <=> L-Threonine. O-Phospho-L-homoserine + H2O <=> L-Threonine + Orthophosphate (R01466, EC 4.2.3.1). Catalysed by threonine synthase: thrC (SHK19_04070), thrC (SHK19_14650).

Reaction sequence 5:
1) Ammonia <=> L-Glutamine. ATP + L-Glutamate + Ammonia <=> ADP + Orthophosphate + L-Glutamine (R00253, EC 6.3.1.2). Catalysed by glutamine synthetase: SHK19_02865, SHK19_09225, glnA (SHK19_09580).
2) L-Glutamine <=> Carbamoyl phosphate. 2 ATP + L-Glutamine + HCO3- + H2O <=> 2 ADP + Orthophosphate + L-Glutamate + Carbamoyl phosphate (R00575, EC 6.3.5.5). Catalysed by carbamoyl-phosphate synthase large subunit: carB (SHK19_10495); carbamoyl-phosphate synthase small subunit: carA (SHK19_10490).
3) Carbamoyl phosphate <=> L-Citrulline. Carbamoyl phosphate + L-Ornithine <=> Orthophosphate + L-Citrulline (R01398, EC 2.1.3.3). Catalysed by ornithine carbamoyltransferase: argF (SHK19_10710).
4) L-Citrulline <=> N-(L-Arginino)succinate. ATP + L-Citrulline + L-Aspartate <=> AMP + Diphosphate + N-(L-Arginino)succinate (R01954, EC 6.3.4.5). Catalysed by argininosuccinate synthase: argG (SHK19_10720).
5) N-(L-Arginino)succinate <=> L-Arginine. N-(L-Arginino)succinate <=> Fumarate + L-Arginine (R01086, EC 4.3.2.1). Catalysed by argininosuccinate lyase: argH (SHK19_10730).
6) L-Arginine <=> CO2 + Ammonia. L-Arginine + 2 H2O <=> L-Ornithine + CO2 + 2 Ammonia (R13308, EC 3.5.3.27). Catalysed by arginine dihydrolase: SHK19_19885.

Reaction sequence 6:
1) 3-Methyl-2-oxobutanoic acid + Acetyl-CoA <=> alpha-Isopropylmalate. alpha-Isopropylmalate + CoA <=> Acetyl-CoA + 3-Methyl-2-oxobutanoic acid + H2O (R01213, EC 2.3.3.13). Catalysed by 2-isopropylmalate synthase: cimA (SHK19_07055), leuA (SHK19_08345).
2) alpha-Isopropylmalate <=> (2R,3S)-3-Isopropylmalate. alpha-Isopropylmalate <=> 2-Isopropylmaleate + H2O (R03968, EC 4.2.1.33). Catalysed by 3-isopropylmalate/(R)-2-methylmalate dehydratase large subunit: leuC (SHK19_07385); 3-isopropylmalate/(R)-2-methylmalate dehydratase small subunit: leuD (SHK19_07390). Then: (2R,3S)-3-Isopropylmalate <=> 2-Isopropylmaleate + H2O (R04001, EC 4.2.1.33). Catalysed by 3-isopropylmalate/(R)-2-methylmalate dehydratase large subunit: leuC; 3-isopropylmalate/(R)-2-methylmalate dehydratase small subunit: leuD.
3) (2R,3S)-3-Isopropylmalate => 4-Methyl-2-oxopentanoate. (2R,3S)-3-Isopropylmalate + NAD+ <=> (2S)-2-Isopropyl-3-oxosuccinate + NADH + H+ (R04426, EC 1.1.1.85). Catalysed by 3-isopropylmalate dehydrogenase: SHK19_07025. Then: 4-Methyl-2-oxopentanoate + CO2 <=> (2S)-2-Isopropyl-3-oxosuccinate (R01652). Non-enzymatic.

Reaction sequence 7:
1) D-Glucose 1-phosphate <=> dTDP-glucose. dTTP + D-Glucose 1-phosphate <=> Diphosphate + dTDP-glucose (R02328, EC 2.7.7.24). Catalysed by glucose-1-phosphate thymidylyltransferase: rfbA (SHK19_18625).
2) dTDP-glucose <=> dTDP-4-oxo-6-deoxy-D-glucose. dTDP-glucose <=> dTDP-4-oxo-6-deoxy-D-glucose + H2O (R06513, EC 4.2.1.46). Catalysed by dTDP-glucose 4,6-dehydratase: rfbB (SHK19_18325), rfbB (SHK19_18620).
3) dTDP-4-oxo-6-deoxy-D-glucose <=> dTDP-4-dehydro-beta-L-rhamnose (R06514, EC 5.1.3.13). Catalysed by dTDP-4-dehydrorhamnose 3,5-epimerase/reductase: SHK19_18615.
4) dTDP-4-dehydro-beta-L-rhamnose <=> dTDP-L-rhamnose. dTDP-L-rhamnose + NADP+ <=> dTDP-4-dehydro-beta-L-rhamnose + NADPH + H+ (R02777, EC 1.1.1.133). Catalysed by dTDP-4-dehydrorhamnose 3,5-epimerase/reductase: SHK19_18615.

Reaction sequence 8 (genes listed for only part of it):
1) L-Glutamate <=> L-Glutamyl-tRNA(Glu). tRNA(Glu) + L-Glutamate + ATP <=> L-Glutamyl-tRNA(Glu) + Diphosphate + AMP (R05578, EC 6.1.1.17). Catalysed by glutamyl-tRNA synthetase: gltX (SHK19_07140).
2) L-Glutamyl-tRNA(Glu) <=> (S)-4-Amino-5-oxopentanoate. Reaction R04109 (SHK19_01745), as in step 1 of reaction sequence 3.
3) (S)-4-Amino-5-oxopentanoate <=> 5-Aminolevulinate. Reaction R02272 (hemL, SHK19_15565, SHK19_15575), as in step 2 of reaction sequence 3.
4) 5-Aminolevulinate <=> Porphobilinogen. Reaction R00036 (hemB), as in step 3 of reaction sequence 3.
5) Porphobilinogen <=> Hydroxymethylbilane. Reaction R00084 (hemC), as in step 4 of reaction sequence 3.
6) Hydroxymethylbilane <=> Uroporphyrinogen III. Reaction R03165 (SHK19_00885, SHK19_01755), as in step 5 of reaction sequence 3.
7) Uroporphyrinogen III <=> Coproporphyrinogen III. Uroporphyrinogen III <=> Coproporphyrinogen III + 4 CO2 (R03197, EC 4.1.1.37). Catalysed by uroporphyrinogen decarboxylase: hemE (SHK19_03875).
8) Coproporphyrinogen III <=> Protoporphyrinogen IX. Reaction R03220 or R06895.
9) Protoporphyrinogen IX <=> Protoporphyrin. Protoporphyrinogen IX + 3 Oxygen <=> Protoporphyrin + 3 Hydrogen peroxide (R03222, EC 1.3.3.4). Catalysed by protoporphyrinogen/coproporphyrinogen III oxidase: SHK19_03885.
10) Protoporphyrin <=> Heme. Protoporphyrin + Fe2+ <=> Heme + 2 H+ (R00310, EC 4.98.1.1). Catalysed by protoporphyrin/coproporphyrin ferrochelatase: SHK19_13175.

Reaction sequence 9 (genes listed for only part of it):
1) GTP <=> 2,5-Diamino-6-(5-phospho-D-ribosylamino)pyrimidin-4(3H)-one. GTP + 4 H2O <=> Formate + 2,5-Diamino-6-(5-phospho-D-ribosylamino)pyrimidin-4(3H)-one + 2 Orthophosphate (R00425, EC 3.5.4.25). Catalysed by GTP cyclohydrolase II: ribA (SHK19_00750); 3,4-dihydroxy 2-butanone 4-phosphate synthase / GTP cyclohydrolase II: SHK19_10595.
2) 2,5-Diamino-6-(5-phospho-D-ribosylamino)pyrimidin-4(3H)-one <=> 5-Amino-6-(5'-phosphoribosylamino)uracil. 2,5-Diamino-6-(5-phospho-D-ribosylamino)pyrimidin-4(3H)-one + H2O <=> 5-Amino-6-(5'-phosphoribosylamino)uracil + Ammonia (R03459, EC 3.5.4.26). Catalysed by diaminohydroxyphosphoribosylaminopyrimidine deaminase / 5-amino-6-(5-phosphoribosylamino)uracil reductase: ribD (SHK19_10585).
3) 5-Amino-6-(5'-phosphoribosylamino)uracil <=> 5-Amino-6-(5'-phospho-D-ribitylamino)uracil. 5-Amino-6-(5'-phospho-D-ribitylamino)uracil + NADP+ <=> 5-Amino-6-(5'-phosphoribosylamino)uracil + NADPH + H+ (R03458, EC 1.1.1.193). Catalysed by diaminohydroxyphosphoribosylaminopyrimidine deaminase / 5-amino-6-(5-phosphoribosylamino)uracil reductase: ribD.
4) 5-Amino-6-(5'-phospho-D-ribitylamino)uracil <=> 5-Amino-6-(1-D-ribitylamino)uracil. Reaction R07280.
5) New starting compound: D-Ribulose 5-phosphate <=> L-3,4-Dihydroxybutan-2-one 4-phosphate. D-Ribulose 5-phosphate <=> L-3,4-Dihydroxybutan-2-one 4-phosphate + Formate (R07281, EC 4.1.99.12). Catalysed by 3,4-dihydroxy 2-butanone 4-phosphate synthase / GTP cyclohydrolase II: SHK19_10595.
6) 5-Amino-6-(1-D-ribitylamino)uracil + L-3,4-Dihydroxybutan-2-one 4-phosphate <=> 6,7-Dimethyl-8-(D-ribityl)lumazine. 5-Amino-6-(1-D-ribitylamino)uracil + L-3,4-Dihydroxybutan-2-one 4-phosphate <=> 6,7-Dimethyl-8-(D-ribityl)lumazine + 2 H2O + Orthophosphate (R04457, EC 2.5.1.78). Catalysed by 6,7-dimethyl-8-ribityllumazine synthase: ribH (SHK19_10600).
7) 6,7-Dimethyl-8-(D-ribityl)lumazine <=> Riboflavin. 2 6,7-Dimethyl-8-(D-ribityl)lumazine <=> Riboflavin + 5-Amino-6-(1-D-ribitylamino)uracil (R00066, EC 2.5.1.9). Catalysed by riboflavin synthase: SHK19_10590.
8) Riboflavin <=> FMN. ATP + Riboflavin <=> ADP + FMN (R00549, EC 2.7.1.26). Catalysed by riboflavin kinase / FMN adenylyltransferase: SHK19_14260.
9) FMN <=> FAD. ATP + FMN <=> Diphosphate + FAD (R00161, EC 2.7.7.2). Catalysed by riboflavin kinase / FMN adenylyltransferase: SHK19_14260.

Reaction sequence 10 (genes listed for only part of it):
1) D-Glyceraldehyde 3-phosphate + Pyruvate <=> 1-Deoxy-D-xylulose 5-phosphate. Pyruvate + D-Glyceraldehyde 3-phosphate <=> 1-Deoxy-D-xylulose 5-phosphate + CO2 (R05636, EC 2.2.1.7). Catalysed by 1-deoxy-D-xylulose-5-phosphate synthase: dxs (SHK19_13025).
2) 1-Deoxy-D-xylulose 5-phosphate <=> 2-C-Methyl-D-erythritol 4-phosphate. 2-C-Methyl-D-erythritol 4-phosphate + NADP+ <=> 1-Deoxy-D-xylulose 5-phosphate + NADPH + H+ (R05688, EC 1.1.1.267). Catalysed by 1-deoxy-D-xylulose-5-phosphate reductoisomerase: dxr (SHK19_14375).
3) 2-C-Methyl-D-erythritol 4-phosphate <=> 4-(Cytidine 5'-diphospho)-2-C-methyl-D-erythritol. 2-C-Methyl-D-erythritol 4-phosphate + CTP <=> 4-(Cytidine 5'-diphospho)-2-C-methyl-D-erythritol + Diphosphate (R05633, EC 2.7.7.60). Catalysed by 2-C-methyl-D-erythritol 4-phosphate cytidylyltransferase: SHK19_18175, SHK19_18180.
4) 4-(Cytidine 5'-diphospho)-2-C-methyl-D-erythritol <=> 2-Phospho-4-(cytidine 5'-diphospho)-2-C-methyl-D-erythritol. 4-(Cytidine 5'-diphospho)-2-C-methyl-D-erythritol + ATP <=> 2-Phospho-4-(cytidine 5'-diphospho)-2-C-methyl-D-erythritol + ADP (R05634, EC 2.7.1.148). Catalysed by 4-diphosphocytidyl-2-C-methyl-D-erythritol kinase: SHK19_03000.
5) 2-Phospho-4-(cytidine 5'-diphospho)-2-C-methyl-D-erythritol <=> 2-C-Methyl-D-erythritol 2,4-cyclodiphosphate. 2-Phospho-4-(cytidine 5'-diphospho)-2-C-methyl-D-erythritol <=> 2-C-Methyl-D-erythritol 2,4-cyclodiphosphate + CMP (R05637, EC 4.6.1.12). Catalysed by 2-C-methyl-D-erythritol 2,4-cyclodiphosphate synthase: ispF (SHK19_18160).
6) 2-C-Methyl-D-erythritol 2,4-cyclodiphosphate <=> 1-Hydroxy-2-methyl-2-butenyl 4-diphosphate. 2-C-Methyl-D-erythritol 2,4-cyclodiphosphate + 2 Reduced ferredoxin <=> 1-Hydroxy-2-methyl-2-butenyl 4-diphosphate + H2O + 2 Oxidized ferredoxin (R08689, EC 1.17.7.1). Catalysed by (E)-4-hydroxy-3-methylbut-2-enyl-diphosphate synthase: ispG (SHK19_14365). Alternatively: 1-Hydroxy-2-methyl-2-butenyl 4-diphosphate + H2O + Oxidized flavodoxin <=> 2-C-Methyl-D-erythritol 2,4-cyclodiphosphate + Reduced flavodoxin (R10859, EC 1.17.7.3). Catalysed by (E)-4-hydroxy-3-methylbut-2-enyl-diphosphate synthase: ispG.
7) 1-Hydroxy-2-methyl-2-butenyl 4-diphosphate <=> Isopentenyl diphosphate. 1-Hydroxy-2-methyl-2-butenyl 4-diphosphate + 2 Reduced ferredoxin + 2 H+ <=> Isopentenyl diphosphate + 2 Oxidized ferredoxin + H2O (R05884, EC 1.17.7.4). Catalysed by 4-hydroxy-3-methylbut-2-en-1-yl diphosphate reductase: SHK19_04355.
8) Isopentenyl diphosphate <=> Dimethylallyl diphosphate. Reaction R01123.

Reaction sequence 11 (genes listed for only part of it):
1) L-Aspartate <=> 4-Phospho-L-aspartate. Reaction R00480 (SHK19_01215), as in step 1 of reaction sequence 4.
2) 4-Phospho-L-aspartate <=> L-Aspartate 4-semialdehyde. Reaction R02291 (SHK19_01220), as in step 2 of reaction sequence 4.
3) L-Aspartate 4-semialdehyde <=> (2S,4S)-4-Hydroxy-2,3,4,5-tetrahydrodipicolinate. L-Aspartate 4-semialdehyde + Pyruvate <=> (2S,4S)-4-Hydroxy-2,3,4,5-tetrahydrodipicolinate + H2O (R10147, EC 4.3.3.7). Catalysed by 4-hydroxy-tetrahydrodipicolinate synthase: dapA (SHK19_09685).
4) (2S,4S)-4-Hydroxy-2,3,4,5-tetrahydrodipicolinate <=> 2,3,4,5-Tetrahydrodipicolinate. 2,3,4,5-Tetrahydrodipicolinate + NAD+ + H2O <=> (2S,4S)-4-Hydroxy-2,3,4,5-tetrahydrodipicolinate + NADH + H+ (R04198, EC 1.17.1.8). Catalysed by 4-hydroxy-tetrahydrodipicolinate reductase: dapB (SHK19_14195). Alternatively: 2,3,4,5-Tetrahydrodipicolinate + NADP+ + H2O <=> (2S,4S)-4-Hydroxy-2,3,4,5-tetrahydrodipicolinate + NADPH + H+ (R04199, EC 1.17.1.8). Catalysed by 4-hydroxy-tetrahydrodipicolinate reductase: dapB.
5) 2,3,4,5-Tetrahydrodipicolinate <=> LL-2,6-Diaminoheptanedioate. Reaction R07613.
6) LL-2,6-Diaminoheptanedioate <=> meso-2,6-Diaminoheptanedioate (R02735, EC 5.1.1.7). Catalysed by diaminopimelate epimerase: dapF (SHK19_03190).
7) meso-2,6-Diaminoheptanedioate <=> L-Lysine. meso-2,6-Diaminoheptanedioate <=> L-Lysine + CO2 (R00451, EC 4.1.1.20). Catalysed by diaminopimelate decarboxylase: lysA (SHK19_14660).

Reaction sequence 12 (genes listed for only part of it):
1) Chorismate <=> Isochorismate (R01717, EC 5.4.4.2). Catalysed by isochorismate synthase: SHK19_04295.
2) Isochorismate <=> 2-Succinyl-5-enolpyruvyl-6-hydroxy-3-cyclohexene-1-carboxylate. Isochorismate + 2-Oxoglutarate <=> 2-Succinyl-5-enolpyruvyl-6-hydroxy-3-cyclohexene-1-carboxylate + CO2 (R08165, EC 2.2.1.9). Catalysed by 2-succinyl-5-enolpyruvyl-6-hydroxy-3-cyclohexene-1-carboxylate synthase: menD (SHK19_01840).
3) 2-Succinyl-5-enolpyruvyl-6-hydroxy-3-cyclohexene-1-carboxylate <=> (1R,6R)-6-Hydroxy-2-succinylcyclohexa-2,4-diene-1-carboxylate. Reaction R08166.
4) (1R,6R)-6-Hydroxy-2-succinylcyclohexa-2,4-diene-1-carboxylate <=> 2-Succinylbenzoate. 2-Succinylbenzoate + H2O <=> (1R,6R)-6-Hydroxy-2-succinylcyclohexa-2,4-diene-1-carboxylate (R04031, EC 4.2.1.113). Catalysed by o-succinylbenzoate synthase: SHK19_01835.
5) 2-Succinylbenzoate <=> 2-Succinylbenzoyl-CoA. ATP + 2-Succinylbenzoate + CoA <=> AMP + Diphosphate + 2-Succinylbenzoyl-CoA (R04030, EC 6.2.1.26). Catalysed by o-succinylbenzoate---CoA ligase: SHK19_01830.
6) 2-Succinylbenzoyl-CoA <=> 1,4-Dihydroxy-2-naphthoyl-CoA. 2-Succinylbenzoyl-CoA <=> 1,4-Dihydroxy-2-naphthoyl-CoA + H2O (R07263, EC 4.1.3.36). Catalysed by naphthoate synthase: SHK19_20410.
7) 1,4-Dihydroxy-2-naphthoyl-CoA <=> 1,4-Dihydroxy-2-naphthoate. Reaction R07262.
8) 1,4-Dihydroxy-2-naphthoate + all-trans-Polyprenyl diphosphate <=> Demethylmenaquinol. all-trans-Polyprenyl diphosphate + 1,4-Dihydroxy-2-naphthoate <=> Demethylmenaquinol + Diphosphate + CO2 (R10757, EC 2.5.1.74). Catalysed by 1,4-dihydroxy-2-naphthoate polyprenyltransferase: SHK19_01815.
9) Demethylmenaquinol <=> Menaquinol. Demethylmenaquinol + S-Adenosyl-L-methionine <=> Menaquinol + S-Adenosyl-L-homocysteine (R09736, EC 2.1.1.163). Catalysed by demethylmenaquinone methyltransferase / 2-methoxy-6-polyprenyl-1,4-benzoquinol methylase: SHK19_01905.

Reaction sequence 13 (genes listed for only part of it):
1) Phosphoenolpyruvate + D-Erythrose 4-phosphate <=> 2-Dehydro-3-deoxy-D-arabino-heptonate 7-phosphate. Phosphoenolpyruvate + D-Erythrose 4-phosphate + H2O <=> 2-Dehydro-3-deoxy-D-arabino-heptonate 7-phosphate + Orthophosphate (R01826, EC 2.5.1.54). Catalysed by 3-deoxy-7-phosphoheptulonate synthase: SHK19_13820; 3-deoxy-7-phosphoheptulonate synthase: aroF (SHK19_13795).
2) 2-Dehydro-3-deoxy-D-arabino-heptonate 7-phosphate <=> 3-Dehydroquinate. 2-Dehydro-3-deoxy-D-arabino-heptonate 7-phosphate <=> 3-Dehydroquinate + Orthophosphate (R03083, EC 4.2.3.4). Catalysed by 3-dehydroquinate synthase: aroB (SHK19_10425).
3) 3-Dehydroquinate <=> 3-Dehydroshikimate. 3-Dehydroquinate <=> 3-Dehydroshikimate + H2O (R03084, EC 4.2.1.10). Catalysed by 3-dehydroquinate dehydratase II: SHK19_10430.
4) 3-Dehydroshikimate <=> Shikimate. Reaction R02413.
5) Shikimate <=> Shikimate 3-phosphate. ATP + Shikimate <=> ADP + Shikimate 3-phosphate (R02412, EC 2.7.1.71). Catalysed by shikimate kinase: SHK19_10420.
6) Shikimate 3-phosphate <=> 5-O-(1-Carboxyvinyl)-3-phosphoshikimate. Phosphoenolpyruvate + Shikimate 3-phosphate <=> Orthophosphate + 5-O-(1-Carboxyvinyl)-3-phosphoshikimate (R03460, EC 2.5.1.19). Catalysed by 3-phosphoshikimate 1-carboxyvinyltransferase: aroA (SHK19_14875).
7) 5-O-(1-Carboxyvinyl)-3-phosphoshikimate <=> Chorismate. 5-O-(1-Carboxyvinyl)-3-phosphoshikimate <=> Chorismate + Orthophosphate (R01714, EC 4.2.3.5). Catalysed by chorismate synthase: aroC (SHK19_10415).

Reaction sequence 14:
1) Chorismate <=> Anthranilate. Chorismate + Ammonia <=> Anthranilate + Pyruvate + H2O (R00985, EC 4.1.3.27). Catalysed by anthranilate synthase component II: SHK19_00700, SHK19_05090. Alternatively: Chorismate + L-Glutamine <=> Anthranilate + Pyruvate + L-Glutamate (R00986, EC 4.1.3.27). Catalysed by anthranilate synthase component II: SHK19_00700, SHK19_05090.
2) Anthranilate <=> N-(5-Phospho-D-ribosyl)anthranilate. N-(5-Phospho-D-ribosyl)anthranilate + Diphosphate <=> Anthranilate + 5-Phospho-alpha-D-ribose 1-diphosphate (R01073, EC 2.4.2.18). Catalysed by anthranilate phosphoribosyltransferase: trpD (SHK19_14015).
3) N-(5-Phospho-D-ribosyl)anthranilate <=> 1-(2-Carboxyphenylamino)-1-deoxy-D-ribulose 5-phosphate (R03509, EC 5.3.1.24). Catalysed by phosphoribosyl isomerase A: priA.
4) 1-(2-Carboxyphenylamino)-1-deoxy-D-ribulose 5-phosphate <=> Indoleglycerol phosphate. 1-(2-Carboxyphenylamino)-1-deoxy-D-ribulose 5-phosphate <=> Indoleglycerol phosphate + CO2 + H2O (R03508, EC 4.1.1.48). Catalysed by indole-3-glycerol phosphate synthase: trpC (SHK19_13440).
5) Indoleglycerol phosphate <=> L-Tryptophan. L-Serine + Indoleglycerol phosphate <=> L-Tryptophan + D-Glyceraldehyde 3-phosphate + H2O (R02722, EC 4.2.1.20). Catalysed by tryptophan synthase alpha chain: trpA (SHK19_13430); tryptophan synthase beta chain: trpB (SHK19_13435).

Reaction sequence 15 (genes listed for only part of it):
1) Acetyl-CoA + Oxaloacetate <=> Citrate. Citrate + CoA <=> Acetyl-CoA + H2O + Oxaloacetate (R00351, EC 2.3.3.1). Catalysed by citrate synthase: SHK19_02455, SHK19_17590.
2) Citrate <=> cis-Aconitate. Citrate <=> cis-Aconitate + H2O (R01325, EC 4.2.1.3). Catalysed by aconitate hydratase A / 2-methylisocitrate dehydratase: SHK19_13065.
3) cis-Aconitate <=> Isocitrate. Isocitrate <=> cis-Aconitate + H2O (R01900, EC 4.2.1.3). Catalysed by aconitate hydratase A / 2-methylisocitrate dehydratase: SHK19_13065.
4) Isocitrate <=> Glyoxylate. Reaction R00479.

This pathway is Biosynthesis of secondary metabolites - Nocardioides bizhenqiangii.
KEGG pathway nbi01110
Class: Pathway map
